Aliivibrio_sp_A31_bc75_testmultiplegenomes (TheMEMOLab/SalmonMicrobialGenomeAtlas_SMGA): Biotin metabolism
Organism: an organism or community that the file does not name
8 reactions and 8 genes.

- L-alanine + H+ + Pimeloyl-CoA <=> 8-Amino-7-oxononanoate + CO2 + CoA in the cytosol. 8-amino-7-oxononanoate synthase (EC 2.3.1.47), encoded by Aliivibrio_sp._A31_bc75__testmultiplegenomes.RAST.CDS.3188.
- 8-Amino-7-oxononanoate + S-Adenosyl-L-methionine <=> S-Adenosyl-4-methylthio-2-oxobutanoate + 7,8-Diaminononanoate in the cytosol. adenosylmethionine-8-amino-7-oxononanoate transaminase (EC 2.6.1.62), encoded by Aliivibrio_sp._A31_bc75__testmultiplegenomes.RAST.CDS.3185 or Aliivibrio_sp._A31_bc75__testmultiplegenomes.RAST.CDS.3186.
- ATP + CO2 + 7,8-Diaminononanoate => ADP + Dethiobiotin + 3 H+ + phosphate in the cytosol. dethiobiotin synthase (EC 6.3.3.3), encoded by Aliivibrio_sp._A31_bc75__testmultiplegenomes.RAST.CDS.3190.
- Biotinyl-5-AMP + Diphosphate => ATP + Biotin + H+ in the cytosol. biotin-[acetyl-CoA-carboxylase] ligase, irreversible, encoded by Aliivibrio_sp._A31_bc75__testmultiplegenomes.RAST.CDS.2026.
- d-biotin d-sulfoxide + H+ + NADH => Biotin + H2O + NAD+ in the cytosol. Biotin sulfoxide reductase, encoded by Aliivibrio_sp._A31_bc75__testmultiplegenomes.RAST.CDS.2957 or Aliivibrio_sp._A31_bc75__testmultiplegenomes.RAST.CDS.2957 or Aliivibrio_sp._A31_bc75__testmultiplegenomes.RAST.CDS.2957.
- d-biotin d-sulfoxide + H+ + NADPH => Biotin + H2O + NADP+ in the cytosol. Biotin sulfoxide reductase (EC 1.-.-.-), encoded by Aliivibrio_sp._A31_bc75__testmultiplegenomes.RAST.CDS.2957 or Aliivibrio_sp._A31_bc75__testmultiplegenomes.RAST.CDS.2957.
- Apocarboxylase (Lys residue) + Biotinyl-5-AMP => AMP + Holocarboxylase (biotin covalent bound to Lys residue of apoC) + H+ in the cytosol. Holocarboxylase Synthestase (Biotin Protein Ligase), encoded by Aliivibrio_sp._A31_bc75__testmultiplegenomes.RAST.CDS.2026.
- Holocarboxylase (biotin covalent bound to Lys residue of apoC) + ATP + Bicarbonate => ADP + Carboxybiotin-carboxyl-carrier protein + H+ + phosphate in the cytosol. biotin-carboxyl-carrier-protein:carbon-dioxide ligase (ADP-forming), encoded by Aliivibrio_sp._A31_bc75__testmultiplegenomes.RAST.CDS.2026 and Aliivibrio_sp._A31_bc75__testmultiplegenomes.RAST.CDS.2076 and Aliivibrio_sp._A31_bc75__testmultiplegenomes.RAST.CDS.2075.